GCA_001077535.2 (dienerlab/2026_strain_course): L-homocysteine biosynthesis
Organism: an organism or community that the file does not name
3 reactions and 4 genes.

1. O-acetyl-L-homoserine:methanethiol 3-amino-3-carboxypropyltransferase, EC 2.5.1.49
   MTTL + O-Acetyl-L-homoserine -> H+ + L-Methionine + Acetate  (cytosol)
   Genes: CP011968_1_1809 or CP011968_1_3504
   KEGG R00651; MetaNetX MNXR95634

2. O-acetyl-L-homoserine:hydrogen sulfide S-(3-amino-3-carboxypropyl)transferase, EC 2.5.1.49
   O-Acetyl-L-homoserine + H2S -> Acetate + Homocysteine  (cytosol)
   Genes: CP011968_1_1809 or CP011968_1_3504
   KEGG R01287; MetaNetX MNXR95631

3. O3-acetyl-L-serine:thiosulfate 2-amino-2-carboxyethyltransferase (reducing, L-cysteine-forming), EC 2.5.1.49
   O-Acetyl-L-serine + H2S2O3 + trdrd -> H+ + Acetate + L-Cysteine + Sulfite + trdox  (cytosol)
   Genes: CP011968_1_1534 or CP011968_1_1608 or CP011968_1_1809 or CP011968_1_3504
   KEGG R04859; MetaNetX MNXR95636

Genes: CP011968_1_1809, CP011968_1_3504, CP011968_1_1534, CP011968_1_1608